AGORA2 Ureaplasma urealyticum serovar 12 str ATCC 33696: Methionine and cysteine metabolism
Organism: Ureaplasma urealyticum serovar 12 str ATCC 33696
3 reactions and 3 genes.

1. S-adenosylhomocysteine nucleosidase reversible (AHCYSNS_r), EC 3.2.2.9
   S-Adenosyl-L-homocysteine + H2O <=> Adenine + S-Ribosyl-L-homocysteine  (cytosol)
   Genes: UUR12_RS02010 and UUR12_RS02010

2. L-methionine-S-oxide reductase, reversible (METSOXR1r), EC 1.8.4.13, 1.8.4.14
   L-Methionine Sulfoxide + Reduced thioredoxin <=> H2O + L-methionine + Oxidized thioredoxin  (cytosol)
   Genes: UUR12_RS02890

3. Methionine Adenosyltransferase (METAT), EC 2.5.1.6
   ATP + H2O + L-methionine => S-Adenosyl-L-methionine + phosphate + Diphosphate  (cytosol)
   Genes: UUR12_RS02295

Genes: UUR12_RS02010, UUR12_RS02295, UUR12_RS02890